Metabolic pathways - Escherichia coli O26:H11 11368 (EHEC) (part 9 of 10)
KEGG pathway eoj01100
Organism: Escherichia coli O26:H11 11368 (EHEC) (Prokaryotes > Bacteria > Enterobacteria > Escherichia)
Derived from the reference map by orthology, which does not show that the pathway is active here.

Further reactions
(S)-Ureidoglycolate <=> Oxalureate. (S)-Ureidoglycolate + NADP+ <=> Oxalureate + NADPH + H+ (R02936, EC 1.1.1.154). Catalysed by ureidoglycolate dehydrogenase (NAD+): allD.
Starch <=> Dextrin. Starch <=> Dextrin + Maltose (R02112, EC 3.2.1.1, 3.2.1.133). Catalysed by alpha-amylase: amyA (ECO26_2819), malS (ECO26_5030); cyclomaltodextrinase / maltogenic alpha-amylase / neopullulanase: ECO26_2696.
Cyclomaltodextrin <=> Maltodextrin. Cyclomaltodextrin + H2O <=> Maltodextrin (R03122, EC 3.2.1.54). Catalysed by cyclomaltodextrinase / maltogenic alpha-amylase / neopullulanase: ECO26_2696.
Maltodextrin <=> Maltose. Maltodextrin + H2O <=> Maltose (R11262, EC 3.2.1.1, 3.2.1.133). Catalysed by alpha-amylase: amyA, malS; cyclomaltodextrinase / maltogenic alpha-amylase / neopullulanase: ECO26_2696.
Maltose <=> D-Glucose. Maltose + H2O <=> 2 D-Glucose (R00028, EC 3.2.1.20). Catalysed by alpha-glucosidase: malZ.
Maltose <=> D-Glucose. Amylose + n D-Glucose <=> n Maltose (R05196, EC 2.4.1.25). Catalysed by 4-alpha-glucanotransferase: malQ.
Tetrahydrobiopterin <=> 7,8-Dihydrobiopterin. Tetrahydrobiopterin + NADP+ <=> 7,8-Dihydrobiopterin + NADPH + H+ (R11765, EC 1.5.1.3). Catalysed by dihydrofolate reductase: folA.
O-Acetyl-L-serine <=> S-Sulfo-L-cysteine. O-Acetyl-L-serine + Thiosulfate <=> S-Sulfo-L-cysteine + Acetate (R03132, EC 2.5.1.144). Catalysed by S-sulfo-L-cysteine synthase (O-acetyl-L-serine-dependent): cysM (ECO26_3473).
Naringenin <=> Naringenin 7-O-beta-D-glucoside. Naringenin 7-O-beta-D-glucoside + H2O <=> Naringenin + beta-D-Glucose (R13081, EC 3.2.1.21). Catalysed by beta-glucosidase: bglX.
N-Acetylneuraminate <=> N-Acetyl-D-mannosamine. N-Acetylneuraminate <=> N-Acetyl-D-mannosamine + Pyruvate (R01811, EC 4.1.3.3). Catalysed by N-acetylneuraminate lyase: nanA (ECO26_4324).
Tyramine <=> 4-Hydroxyphenylacetaldehyde. Tyramine + H2O + Oxygen <=> 4-Hydroxyphenylacetaldehyde + Ammonia + Hydrogen peroxide (R02382, EC 1.4.3.21). Catalysed by primary-amine oxidase: tynA.
1,3-Diaminopropane <=> 3-Aminopropanal. 1,3-Diaminopropane + Oxygen + H2O <=> 3-Aminopropanal + Ammonia + Hydrogen peroxide (R03139, EC 1.4.3.21). Catalysed by primary-amine oxidase: tynA.
(S)-4-Hydroxymandelonitrile <=> Dhurrin. Dhurrin + H2O <=> (S)-4-Hydroxymandelonitrile + beta-D-Glucose (R10035, EC 3.2.1.21). Catalysed by beta-glucosidase: bglX.
3-Dehydrosphinganine <=> Oxidized ceramide. 3-Dehydrosphinganine + Acyl-CoA <=> Oxidized ceramide + CoA (R13552, EC 2.3.1.-). Catalysed by bacterial ceramide synthase: yghO (ECO26_4082).
Reduced FMN <=> FMN. Reduced FMN + NADP+ <=> FMN + NADPH + H+ (R05706, EC 1.5.1.38). Catalysed by FMN reductase: ssuE.
Reduced FMN <=> Prenylated FMNH2. Dimethylallyl phosphate + Reduced FMN <=> Prenylated FMNH2 + Orthophosphate (R11225, EC 2.5.1.129). Catalysed by flavin prenyltransferase: ubiX, ECO26_3808.
2-Hydroxyhepta-2,4-dienedioate <=> 2,4-Dihydroxyhept-2-enedioate. 2-Hydroxyhepta-2,4-dienedioate + H2O <=> 2,4-Dihydroxyhept-2-enedioate (R06897, EC 4.2.1.-). Catalysed by 2-oxo-hept-3-ene-1,7-dioate hydratase: hpaH (ECO26_5553).
2-Oxohept-3-enedioate <=> 2,4-Dihydroxyhept-2-enedioate. 2-Oxohept-3-enedioate + H2O <=> 2,4-Dihydroxyhept-2-enedioate (R04132, EC 4.2.1.-). Catalysed by 2-oxo-hept-3-ene-1,7-dioate hydratase: hpaH.
L-Ribulose 5-phosphate <=> L-Ribulose. ATP + L-Ribulose <=> ADP + L-Ribulose 5-phosphate (R02439, EC 2.7.1.16). Catalysed by L-ribulokinase: araB.
S-(Hydroxymethyl)glutathione <=> S-Formylglutathione. S-(Hydroxymethyl)glutathione + NAD+ <=> S-Formylglutathione + NADH + H+ (R06983, EC 1.1.1.284). Catalysed by S-(hydroxymethyl)glutathione dehydrogenase / alcohol dehydrogenase: frmA.
S-Formylglutathione <=> Formate. S-Formylglutathione + H2O <=> Formate + Glutathione (R00527, EC 3.1.2.12). Catalysed by S-formylglutathione hydrolase: frmB (ECO26_0391), yeiG (ECO26_3066).
Trimethylamine <=> Trimethylamine N-oxide. Trimethylamine + 2 Ferricytochrome c + H2O <=> Trimethylamine N-oxide + 2 Ferrocytochrome c + 2 H+ (R02560, EC 1.7.2.3). Catalysed by trimethylamine-N-oxide reductase (cytochrome c): torA (ECO26_1552); trimethylamine-N-oxide reductase (cytochrome c): torZ (ECO26_2724).
Molybdoenzyme molybdenum cofactor <=> Guanylyl molybdenum cofactor. Molybdoenzyme molybdenum cofactor + GTP <=> Guanylyl molybdenum cofactor + Diphosphate (R11581, EC 2.7.7.77). Catalysed by molybdenum cofactor guanylyltransferase: mobA (ECO26_4735).
Molybdoenzyme molybdenum cofactor <=> Cytidylyl molybdenum cofactor. Molybdoenzyme molybdenum cofactor + CTP <=> Cytidylyl molybdenum cofactor + Diphosphate (R11582, EC 2.7.7.76). Catalysed by molybdenum cofactor cytidylyltransferase: ygfJ (ECO26_3966).
Ureidoacrylate <=> Aminoacrylate. Ureidoacrylate + H2O <=> Aminoacrylate + Carbamate (R09980, EC 3.5.1.110). Catalysed by ureidoacrylate peracid hydrolase: ycdL.
Dopamine <=> 3,4-Dihydroxyphenylacetaldehyde. Dopamine + H2O + Oxygen <=> 3,4-Dihydroxyphenylacetaldehyde + Ammonia + Hydrogen peroxide (R04300, EC 1.4.3.21). Catalysed by primary-amine oxidase: tynA.
5-Oxoproline <=> L-Glutamate. ATP + 5-Oxoproline + 2 H2O <=> ADP + Orthophosphate + L-Glutamate (R00251, EC 3.5.2.9). Catalysed by 5-oxoprolinase (ATP-hydrolysing) subunit A: ybgL (ECO26_0774); 5-oxoprolinase (ATP-hydrolysing) subunit B: ybgJ (ECO26_0772); 5-oxoprolinase (ATP-hydrolysing) subunit C: ybgK (ECO26_0773).
Propanoate <=> Propanoyl-CoA. ATP + Propanoate + CoA <=> AMP + Diphosphate + Propanoyl-CoA (R00925, EC 6.2.1.1, 6.2.1.17). Catalysed by acetyl-CoA synthetase: acs; propionyl-CoA synthetase: prpE (ECO26_0372).
Propanoate <=> Propanoyl phosphate. ATP + Propanoate <=> ADP + Propanoyl phosphate (R01353, EC 2.7.2.1, 2.7.2.15). Catalysed by acetate kinase: ackA; propionate kinase: tdcD (ECO26_4220).
D-Galactosamine 6-phosphate <=> D-Tagatose 6-phosphate. D-Galactosamine 6-phosphate + H2O <=> D-Tagatose 6-phosphate + Ammonia (R08365, EC 3.5.99.-). Catalysed by D-galactosamine 6-phosphate deaminase/isomerase: agaS (ECO26_4241).
D-Tagatose 6-phosphate <=> D-Tagatose 1,6-bisphosphate. D-Tagatose 6-phosphate + ATP <=> D-Tagatose 1,6-bisphosphate + ADP (R03236, EC 2.7.1.11). Catalysed by 6-phosphofructokinase 1: pfkA; 6-phosphofructokinase 2: pfkB.
D-Tagatose 1,6-bisphosphate <=> D-Glyceraldehyde 3-phosphate. D-Tagatose 1,6-bisphosphate <=> Glycerone phosphate + D-Glyceraldehyde 3-phosphate (R01069, EC 4.1.2.40). Catalysed by tagatose 1,6-diphosphate aldolase GatY/KbaY: gatY (ECO26_3005), kbaY (ECO26_4242), ECO26_4360; D-tagatose-1,6-bisphosphate aldolase subunit GatZ/KbaZ: gatZ (ECO26_3004), kbaZ (ECO26_4235).
D-Tagatose 6-phosphate <=> D-Tagatose 1,6-bisphosphate. CTP + D-Tagatose 6-phosphate <=> CDP + D-Tagatose 1,6-bisphosphate (R03237, EC 2.7.1.11). Catalysed by 6-phosphofructokinase 1: pfkA; 6-phosphofructokinase 2: pfkB.
D-Tagatose 6-phosphate <=> D-Tagatose 1,6-bisphosphate. UTP + D-Tagatose 6-phosphate <=> UDP + D-Tagatose 1,6-bisphosphate (R03238, EC 2.7.1.11). Catalysed by 6-phosphofructokinase 1: pfkA; 6-phosphofructokinase 2: pfkB.
D-Tagatose 6-phosphate <=> D-Tagatose 1,6-bisphosphate. ITP + D-Tagatose 6-phosphate <=> IDP + D-Tagatose 1,6-bisphosphate (R03239, EC 2.7.1.11). Catalysed by 6-phosphofructokinase 1: pfkA; 6-phosphofructokinase 2: pfkB.
myo-Inositol 4-phosphate <=> myo-Inositol. myo-Inositol 4-phosphate + H2O <=> myo-Inositol + Orthophosphate (R01186, EC 3.1.3.25). Catalysed by myo-inositol-1(or 4)-monophosphatase: suhB.
Glycerone <=> Glycerone phosphate. Phosphoenolpyruvate + Glycerone <=> Pyruvate + Glycerone phosphate (R01012, EC 2.7.1.121). Catalysed by phosphoenolpyruvate---glycerone phosphotransferase subunit DhaK: dhaK (ECO26_1713); phosphoenolpyruvate---glycerone phosphotransferase subunit DhaL: dhaL (ECO26_1712); phosphoenolpyruvate---glycerone phosphotransferase subunit DhaM: dhaH (ECO26_1711).
Glycerone <=> Glycerol. Glycerol + NAD+ <=> Glycerone + NADH + H+ (R01034, EC 1.1.1.6). Catalysed by glycerol dehydrogenase: gldA (ECO26_5062).
4-Aminobutyraldehyde <=> 4-Aminobutanoate. 4-Aminobutyraldehyde + NAD+ + H2O <=> 4-Aminobutanoate + NADH + H+ (R02549, EC 1.2.1.19). Catalysed by aminobutyraldehyde dehydrogenase: ydcW.
N-Methylputrescine <=> 1-Methylpyrrolinium. N-Methylputrescine + Oxygen + H+ <=> 1-Methylpyrrolinium + Hydrogen peroxide + Ammonia (R04027, EC 1.4.3.21). Catalysed by primary-amine oxidase: tynA.
Putrescine <=> N-Acetylputrescine. Acetyl-CoA + Putrescine <=> CoA + N-Acetylputrescine (R01154, EC 2.3.1.57). Catalysed by diamine N-acetyltransferase: speG (ECO26_2286).
Putrescine <=> 4-Aminobutyraldehyde. Putrescine + 2-Oxoglutarate <=> 4-Aminobutyraldehyde + L-Glutamate (R01155, EC 2.6.1.82). Catalysed by putrescine aminotransferase: ygjG.
3,4-Dihydroxymandelaldehyde <=> 3,4-Dihydroxyphenylethyleneglycol. 3,4-Dihydroxyphenylethyleneglycol + NAD+ <=> 3,4-Dihydroxymandelaldehyde + NADH + H+ (R04880, EC 1.1.1.1). Catalysed by alcohol dehydrogenase: ECO26_4684; S-(hydroxymethyl)glutathione dehydrogenase / alcohol dehydrogenase: frmA; acetaldehyde dehydrogenase / alcohol dehydrogenase: adhE; alcohol dehydrogenase, propanol-preferring: adhP; alcohol dehydrogenase: ECO26_4684, yiaY (ECO26_5012).
Creatinine <=> N-Methylhydantoin. Creatinine + H2O <=> N-Methylhydantoin + Ammonia (R02922, EC 3.5.4.21). Catalysed by cytosine/creatinine deaminase: codA.
L-Glutamate 5-semialdehyde <=> L-Glutamate. L-Glutamate 5-semialdehyde + NAD+ + H2O <=> L-Glutamate + NADH + H+ (R00245, EC 1.2.1.88). Catalysed by RHH-type transcriptional regulator, proline utilization regulon repressor / proline dehydrogenase / delta 1-pyrroline-5-carboxylate dehydrogenase: putA.
3'-Phosphoadenylyl sulfate <=> Adenylyl sulfate. 3'-Phosphoadenylyl sulfate + H2O <=> Adenylyl sulfate + Orthophosphate (R00508, EC 3.1.3.7). Catalysed by 3'(2'), 5'-bisphosphate nucleotidase: cysQ (ECO26_5384).
D-Tagatose <=> D-Tagatose 6-phosphate. ATP + D-Tagatose <=> ADP + D-Tagatose 6-phosphate (R02927, EC 2.7.1.101). Catalysed by tagatose kinase: ECO26_4356, ECO26_4362.
Galactitol <=> Galactitol 1-phosphate. Galactitol + Protein N(pi)-phospho-L-histidine <=> Galactitol 1-phosphate + Protein histidine (R05570, EC 2.7.1.200). Catalysed by galactitol PTS system EIIA component: gatA (ECO26_3003); galactitol PTS system EIIB component: gatB (ECO26_3002); galactitol PTS system EIIC component: gatC (ECO26_3001).
D-Galactose <=> D-Tagatose (R13545, EC 5.3.1.4). Catalysed by L-arabinose isomerase: araA.
Lactose <=> alpha-D-Glucose + D-Galactose. Lactose + H2O <=> alpha-D-Glucose + D-Galactose (R01678, EC 3.2.1.23). Catalysed by beta-galactosidase: lacZ (ECO26_0380); evolved beta-galactosidase subunit alpha: ebgA (ECO26_4177); evolved beta-galactosidase subunit beta: ebgC (ECO26_4178).
Raffinose <=> Sucrose. Raffinose + H2O <=> D-Galactose + Sucrose (R01103, EC 3.2.1.22). Catalysed by alpha-galactosidase: melA (ECO26_5231).
Raffinose <=> Melibiose. Raffinose + H2O <=> Melibiose + D-Fructose (R02410, EC 3.2.1.26). Catalysed by beta-fructofuranosidase: ECO26_3423.
Melibiose <=> D-Glucose. Melibiose + H2O <=> D-Galactose + D-Glucose (R01101, EC 3.2.1.22). Catalysed by alpha-galactosidase: melA.
Stachyose <=> D-Gal alpha 1->6D-Gal alpha 1->6D-Glucose. Stachyose + H2O <=> D-Gal alpha 1->6D-Gal alpha 1->6D-Glucose + D-Fructose (R03635, EC 3.2.1.26). Catalysed by beta-fructofuranosidase: ECO26_3423.
D-Gal alpha 1->6D-Gal alpha 1->6D-Glucose <=> D-Galactose. D-Gal alpha 1->6D-Gal alpha 1->6D-Glucose + H2O <=> D-Galactose + Melibiose (R05549, EC 3.2.1.22). Catalysed by alpha-galactosidase: melA.
Raffinose <=> Stachyose. Stachyose + H2O <=> Raffinose + D-Galactose (R03634, EC 3.2.1.22). Catalysed by alpha-galactosidase: melA.
sn-Glycerol 3-phosphate <=> Glycerone phosphate. sn-Glycerol 3-phosphate + NAD+ <=> Glycerone phosphate + NADH + H+ (R00842, EC 1.1.1.94). Catalysed by glycerol-3-phosphate dehydrogenase (NAD(P)+): gpsA (ECO26_4989).
sn-Glycerol 3-phosphate <=> Glycerone phosphate. sn-Glycerol 3-phosphate + NADP+ <=> Glycerone phosphate + NADPH + H+ (R00844, EC 1.1.1.94). Catalysed by glycerol-3-phosphate dehydrogenase (NAD(P)+): gpsA.
sn-Glycerol 3-phosphate <=> Glycerol. ATP + Glycerol <=> ADP + sn-Glycerol 3-phosphate (R00847, EC 2.7.1.30). Catalysed by glycerol kinase: glpK (ECO26_4659).
sn-Glycerol 3-phosphate <=> Glycerone phosphate. sn-Glycerol 3-phosphate + FAD <=> Glycerone phosphate + FADH2 (R00848, EC 1.1.5.3). Catalysed by glycerol-3-phosphate dehydrogenase: glpA (ECO26_3234), glpD (ECO26_4513); glycerol-3-phosphate dehydrogenase subunit B: glpA (ECO26_3235); glycerol-3-phosphate dehydrogenase subunit C: glpC (ECO26_3236).
sn-Glycerol 3-phosphate <=> 1-Acyl-sn-glycerol 3-phosphate. Acyl phosphate + sn-Glycerol 3-phosphate <=> 1-Acyl-sn-glycerol 3-phosphate + Orthophosphate (R12241, EC 2.3.1.275). Catalysed by acyl phosphate:glycerol-3-phosphate acyltransferase: ygiH (ECO26_4161).
1-Organyl-2-lyso-sn-glycero-3-phosphocholine <=> 1-Radyl-2-acyl-sn-glycero-3-phosphocholine. 1-Radyl-2-acyl-sn-glycero-3-phosphocholine + H2O <=> 1-Organyl-2-lyso-sn-glycero-3-phosphocholine + Carboxylate (R07387, EC 3.1.1.4). Catalysed by phospholipase A1/A2: pldA.
1,2-Diacyl-sn-glycerol <=> Phosphatidate. ATP + 1,2-Diacyl-sn-glycerol <=> ADP + Phosphatidate (R02240, EC 2.7.1.107). Catalysed by diacylglycerol kinase (ATP): ECO26_1275, dgkA (ECO26_5158).
N-Acetyl-D-glucosamine 6-phosphate <=> D-Glucosamine 6-phosphate. N-Acetyl-D-glucosamine 6-phosphate + H2O <=> D-Glucosamine 6-phosphate + Acetate (R02059, EC 3.5.1.25). Catalysed by N-acetylglucosamine-6-phosphate deacetylase: nagA (ECO26_0741).
N-Acetyl-D-glucosamine 6-phosphate <=> N-Acetyl-D-mannosamine 6-phosphate (R02087, EC 5.1.3.9). Catalysed by N-acylglucosamine-6-phosphate 2-epimerase: nanE (ECO26_4322).
N-Acetyl-D-glucosamine 6-phosphate <=> N-Acetylmuramic acid 6-phosphate. (R)-Lactate + N-Acetyl-D-glucosamine 6-phosphate <=> N-Acetylmuramic acid 6-phosphate + H2O (R08555, EC 4.2.1.126). Catalysed by N-acetylmuramic acid 6-phosphate etherase: murQ (ECO26_3480).
Ethylene glycol <=> Glycolaldehyde. Ethylene glycol + NAD+ <=> Glycolaldehyde + NADH + H+ (R01781, EC 1.1.1.77). Catalysed by lactaldehyde reductase: fucO (ECO26_3869).
Phytic acid <=> Inositol 1,2,3,5,6-pentakisphosphate. Phytic acid + H2O <=> Inositol 1,2,3,5,6-pentakisphosphate + Orthophosphate (R03372, EC 3.1.3.26). Catalysed by 4-phytase / acid phosphatase: appA.
Lactosylceramide <=> Globotriaosylceramide. H2O + Globotriaosylceramide <=> D-Galactose + Lactosylceramide (R05961, EC 3.2.1.22). Catalysed by alpha-galactosidase: melA.
5-Dehydro-4-deoxy-D-glucuronate <=> (4S)-4,6-Dihydroxy-2,5-dioxohexanoate (R04383, EC 5.3.1.17). Catalysed by 4-deoxy-L-threo-5-hexosulose-uronate ketol-isomerase: kduI (ECO26_3916).
Ethanolamine <=> Acetaldehyde. Ethanolamine <=> Acetaldehyde + Ammonia (R00749, EC 4.3.1.7). Catalysed by ethanolamine ammonia-lyase large subunit: eutB (ECO26_3493); ethanolamine ammonia-lyase small subunit: eutC (ECO26_3492); ethanolamine utilization protein EutA: eutA (ECO26_3494).
CDP-diacylglycerol <=> Phosphatidylglycerophosphate. CDP-diacylglycerol + sn-Glycerol 3-phosphate <=> CMP + Phosphatidylglycerophosphate (R01801, EC 2.7.8.5). Catalysed by CDP-diacylglycerol---glycerol-3-phosphate 3-phosphatidyltransferase: pgsA (ECO26_2804).
Phosphatidylglycerophosphate <=> Phosphatidylglycerol. Phosphatidylglycerophosphate + H2O <=> Phosphatidylglycerol + Orthophosphate (R02029, EC 3.1.3.27). Catalysed by phosphatidylglycerophosphatase A: pgpA (ECO26_0450); phosphatidylglycerophosphatase B: pgpB (ECO26_1844).
Cardiolipin <=> Phosphatidylglycerol. 2 Phosphatidylglycerol <=> Cardiolipin + Glycerol (R07390, EC 2.7.8.-). Catalysed by cardiolipin synthase A/B: ybhO (ECO26_0915), cls (ECO26_1760).
Cardiolipin <=> Phosphatidylglycerol. Phosphatidylglycerol + Phosphatidylethanolamine <=> Cardiolipin + Ethanolamine (R11062, EC 2.7.8.-). Catalysed by cardiolipin synthase C: ymdC (ECO26_1380).
D-Glucose 6-phosphate <=> D-Glucose. ATP + D-Glucose <=> ADP + D-Glucose 6-phosphate (R00299, EC 2.7.1.2). Catalysed by glucokinase: glk.
D-Glucose 6-phosphate <=> D-Fructose 6-phosphate (R00771, EC 5.3.1.9). Catalysed by glucose-6-phosphate isomerase: pgi.
Lactosylceramide <=> Glucosylceramide. Lactosylceramide + H2O <=> Glucosylceramide + D-Galactose (R03355, EC 3.2.1.23). Catalysed by beta-galactosidase: lacZ.
Glutathione <=> Cys-Gly. Glutathione + H2O <=> Cys-Gly + L-Glutamate (R00494, EC 3.4.19.13). Catalysed by gamma-glutamyltranspeptidase / glutathione hydrolase: ggt (ECO26_4534).
Cys-Gly <=> Glycine + L-Cysteine. Cys-Gly + H2O <=> L-Cysteine + Glycine (R00899, EC 3.4.11.1, 3.4.11.2, 3.4.11.23, 3.4.13.-). Catalysed by leucyl aminopeptidase: pepA (ECO26_5430); aminopeptidase N: pepN (ECO26_1059); dipeptidase D: pepD (ECO26_0293); PepB aminopeptidase: pepB (ECO26_3570).
Glutathione <=> (5-L-Glutamyl)-L-amino acid. Glutathione + L-Amino acid <=> Cys-Gly + (5-L-Glutamyl)-L-amino acid (R01262, EC 2.3.2.2). Catalysed by gamma-glutamyltranspeptidase / glutathione hydrolase: ggt.
Glutathione <=> R-S-Glutathione. RX + Glutathione <=> Halide + R-S-Glutathione (R03522, EC 2.5.1.18). Catalysed by glutathione S-transferase: yliJ (ECO26_0965), gst (ECO26_2364), yfcF (ECO26_3289).
R-S-Glutathione <=> R-S-Cysteinylglycine. R-S-Glutathione + H2O <=> R-S-Cysteinylglycine + L-Glutamate (R03916, EC 2.3.2.2). Catalysed by gamma-glutamyltranspeptidase / glutathione hydrolase: ggt.
R-S-Cysteinylglycine <=> S-Substituted L-cysteine. R-S-Cysteinylglycine + H2O <=> S-Substituted L-cysteine + Glycine (R04951, EC 3.4.11.1, 3.4.11.2, 3.4.11.23, 3.4.13.-). Catalysed by leucyl aminopeptidase: pepA; aminopeptidase N: pepN; dipeptidase D: pepD; PepB aminopeptidase: pepB.
Glutathione disulfide <=> Glutathione. 2 Glutathione + NADP+ <=> Glutathione disulfide + NADPH + H+ (R00115, EC 1.8.1.7). Catalysed by glutathione reductase (NADPH): gor (ECO26_4587).
Glutathione <=> 5-Oxoproline + Cys-Gly. Glutathione <=> Cys-Gly + 5-Oxoproline (R11861, EC 4.3.2.7). Catalysed by glutathione-specific gamma-glutamylcyclotransferase: chaC (ECO26_1734).
Glutathione disulfide <=> Glutathione. Hydrogen peroxide + 2 Glutathione <=> Glutathione disulfide + 2 H2O (R00274, EC 1.11.1.9). Catalysed by glutathione peroxidase: btuE (ECO26_2439).
L-Fucose <=> L-Fuculose (R03163, EC 5.3.1.25, 5.3.1.3). Catalysed by L-fucose/D-arabinose isomerase: fucI (ECO26_3872).
L-Fuculose <=> L-Fuculose 1-phosphate. ATP + L-Fuculose <=> ADP + L-Fuculose 1-phosphate (R03241, EC 2.7.1.51). Catalysed by L-fuculokinase: fucK (ECO26_3873).
L-Fuculose 1-phosphate <=> Glycerone phosphate. L-Fuculose 1-phosphate <=> Glycerone phosphate + (S)-Lactaldehyde (R02262, EC 4.1.2.17). Catalysed by L-fuculose-phosphate aldolase: fucA.
Pyridoxal <=> Pyridoxal phosphate. Pyridoxal phosphate + H2O <=> Pyridoxal + Orthophosphate (R00173, EC 3.1.3.74). Catalysed by pyridoxal phosphatase: ybhA (ECO26_0820); sugar-phosphatase / pyridoxal phosphatase: yigL.
(R)-Malate <=> Pyruvate. (R)-Malate + NAD+ <=> Pyruvate + CO2 + NADH + H+ (R00215, EC 1.1.1.83). Catalysed by tartrate dehydrogenase/decarboxylase / D-malate dehydrogenase: yeaU (ECO26_2569).
(R,R)-Tartaric acid <=> Oxaloacetate. (R,R)-Tartaric acid <=> Oxaloacetate + H2O (R00339, EC 4.2.1.32). Catalysed by L(+)-tartrate dehydratase alpha subunit: ttdA (ECO26_4163); L(+)-tartrate dehydratase beta subunit: ttdB (ECO26_4164).
4-Hydroxy-2-oxoglutarate <=> Glyoxylate. 4-Hydroxy-2-oxoglutarate <=> Pyruvate + Glyoxylate (R00470, EC 4.1.3.42). Catalysed by 2-dehydro-3-deoxyphosphogluconate aldolase / (4S)-4-hydroxy-2-oxoglutarate aldolase: eda.
L-Asparagine <=> L-Aspartate. ATP + L-Aspartate + Ammonia <=> AMP + Diphosphate + L-Asparagine (R00483, EC 6.3.1.1). Catalysed by aspartate--ammonia ligase: asnA (ECO26_4834).
L-Asparagine <=> L-Aspartate. L-Asparagine + H2O <=> L-Aspartate + Ammonia (R00485, EC 3.5.1.1). Catalysed by L-asparaginase: ansA (ECO26_2542), ansB (ECO26_4059); L-asparaginase / beta-aspartyl-peptidase: iaaA (ECO26_0955).
L-Asparagine <=> L-Aspartate. ATP + L-Aspartate + L-Glutamine + H2O <=> AMP + Diphosphate + L-Asparagine + L-Glutamate (R00578, EC 6.3.5.4). Catalysed by asparagine synthase (glutamine-hydrolysing): asnB (ECO26_0738).
ITP <=> IDP. ITP + H2O <=> IDP + Orthophosphate (R00719, EC 3.6.1.73). Catalysed by inosine/xanthosine triphosphatase: yjjX (ECO26_5600).
ITP <=> IMP. ITP + H2O <=> IMP + Diphosphate (R00720, EC 3.6.1.66). Catalysed by XTP/dITP diphosphohydrolase: yggV; nucleoside triphosphate diphosphatase: mazG.
ITP <=> IDP. ATP + IDP <=> ADP + ITP (R00722, EC 2.7.4.6). Catalysed by nucleoside-diphosphate kinase: ndk.
Ethanol <=> Acetaldehyde. Ethanol + NADP+ <=> Acetaldehyde + NADPH + H+ (R00746, EC 1.1.1.2). Catalysed by alcohol/geraniol dehydrogenase (NADP+): yjgB (ECO26_5434); alcohol dehydrogenase (NADP+): yahK (ECO26_0364).
Ethanol <=> Acetaldehyde. Ethanol + NAD+ <=> Acetaldehyde + NADH + H+ (R00754, EC 1.1.1.1). Catalysed by alcohol dehydrogenase: ECO26_4684; S-(hydroxymethyl)glutathione dehydrogenase / alcohol dehydrogenase: frmA; alcohol dehydrogenase: eutG (ECO26_3496); acetaldehyde dehydrogenase / alcohol dehydrogenase: adhE; alcohol dehydrogenase, propanol-preferring: adhP; alcohol dehydrogenase: ECO26_4684, yiaY.
D-Ribose <=> D-Ribose 5-phosphate. ATP + D-Ribose <=> ADP + D-Ribose 5-phosphate (R01051, EC 2.7.1.15). Catalysed by ribokinase: rbsK (ECO26_4826).
ADP-ribose <=> D-Ribose 5-phosphate. ADP-ribose + H2O <=> AMP + D-Ribose 5-phosphate (R01054, EC 3.6.1.13, 3.6.1.-). Catalysed by ADP-ribose diphosphatase: nudF (ECO26_4135); ADP compounds hydrolase: nudE (ECO26_4485).
Butanal <=> Butanoyl-CoA. Butanal + CoA + NAD+ <=> Butanoyl-CoA + NADH + H+ (R01172, EC 1.2.1.10). Catalysed by acetaldehyde dehydrogenase / alcohol dehydrogenase: adhE; acetaldehyde dehydrogenase: mhpF.
2-Oxosuccinamate <=> Oxaloacetate. 2-Oxosuccinamate + H2O <=> Oxaloacetate + Ammonia (R00348, EC 3.5.1.3). Catalysed by omega-amidase: yafV.
Phenyllactate <=> Phenylpyruvate. Phenyllactate + NAD+ <=> Phenylpyruvate + NADH + H+ (R01370, EC 1.1.1.237). Catalysed by hydroxycarboxylate dehydrogenase B: ybiC (ECO26_0924).
Phenyllactate <=> Phenylpyruvate. Phenyllactate + NADP+ <=> Phenylpyruvate + NADPH + H+ (R01371, EC 1.1.1.237). Catalysed by hydroxycarboxylate dehydrogenase B: ybiC.
Acyl-[acyl-carrier protein] <=> trans-2,3-Dehydroacyl-[acyl-carrier protein]. Acyl-[acyl-carrier protein] + NADP+ <=> trans-2,3-Dehydroacyl-[acyl-carrier protein] + NADPH + H+ (R01404, EC 1.3.1.10). Catalysed by enoyl-[acyl-carrier protein] reductase I: fabI.
5-Methylcytosine <=> Thymine. 5-Methylcytosine + H2O <=> Thymine + Ammonia (R01411, EC 3.5.4.1). Catalysed by cytosine/creatinine deaminase: codA.
D-Xylose <=> D-Xylulose (R01432, EC 5.3.1.5). Catalysed by xylose isomerase: xylA.
Cob(I)alamin <=> Cobamide coenzyme. ATP + Cob(I)alamin <=> Triphosphate + Cobamide coenzyme (R01492, EC 2.5.1.154, 2.5.1.17). Catalysed by ethanolamine utilization cobalamin adenosyltransferase: eutT (ECO26_3502); cob(I)alamin adenosyltransferase: btuR.
Deoxycytidine <=> dCMP. dCMP + H2O <=> Deoxycytidine + Orthophosphate (R01664, EC 3.1.3.5, 3.1.3.89, 3.1.3.-). Catalysed by 5'-nucleotidase: nagD; 5'/3'-nucleotidase: surE; 5'-nucleotidase: ECO26_3710; 5'-deoxynucleotidase: yfbR; pyrimidine 5'-nucleotidase: yjjG; 5'-nucleotidase / UDP-sugar diphosphatase: ushA.
Pyridoxal <=> Pyridoxine. Pyridoxine + NADP+ <=> Pyridoxal + NADPH + H+ (R01708, EC 1.1.1.65). Catalysed by pyridoxine 4-dehydrogenase: ydbC (ECO26_2005).
Pyridoxal <=> Pyridoxamine. Pyridoxamine + H2O + Oxygen <=> Pyridoxal + Ammonia + Hydrogen peroxide (R01710, EC 1.4.3.5). Catalysed by pyridoxamine 5'-phosphate oxidase: pdxH.
Pyridoxal <=> Pyridoxine. Pyridoxine + Oxygen <=> Pyridoxal + Hydrogen peroxide (R01711, EC 1.4.3.5). Catalysed by pyridoxamine 5'-phosphate oxidase: pdxH.
(R)-S-Lactoylglutathione <=> (R)-Lactate. (R)-S-Lactoylglutathione + H2O <=> Glutathione + (R)-Lactate (R01736, EC 3.1.2.6). Catalysed by hydroxyacylglutathione hydrolase: gloB (ECO26_0211), ycbL (ECO26_1053).
2-Keto-D-gluconic acid <=> D-Gluconic acid. D-Gluconic acid + NADP+ <=> 2-Keto-D-gluconic acid + NADPH + H+ (R01739, EC 1.1.1.215). Catalysed by glyoxylate/hydroxypyruvate/2-ketogluconate reductase: tiaE.
O-Acetyl-L-homoserine <=> L-Homoserine. Acetyl-CoA + L-Homoserine <=> CoA + O-Acetyl-L-homoserine (R01776, EC 2.3.1.31). Catalysed by homoserine O-succinyltransferase/O-acetyltransferase: metA.
Quinate <=> 3-Dehydroquinate. Quinate + NAD+ <=> 3-Dehydroquinate + NADH + H+ (R01872, EC 1.1.1.282). Catalysed by quinate/shikimate dehydrogenase: ydiB.
Glutathionylspermidine <=> Spermidine + Glutathione. ATP + Glutathione + Spermidine <=> ADP + Orthophosphate + Glutathionylspermidine (R01917, EC 6.3.1.8). Catalysed by glutathionylspermidine amidase/synthetase: gss (ECO26_4096).
Glutathionylspermidine <=> Spermidine + Glutathione. Glutathionylspermidine + H2O <=> Glutathione + Spermidine (R01918, EC 3.5.1.78). Catalysed by glutathionylspermidine amidase/synthetase: gss.
O-Acetyl-L-homoserine <=> L-Homocysteine. O-Acetyl-L-homoserine + Thiosulfate + Thioredoxin + H+ <=> L-Homocysteine + Sulfite + Thioredoxin disulfide + Acetate (R02026). Catalysed by cystathionine gamma-synthase: metB.
Mannitol <=> D-Mannitol 1-phosphate. D-Mannitol 1-phosphate + H2O <=> Mannitol + Orthophosphate (R02167, EC 3.1.3.22). Catalysed by mannitol-1-/sugar-/sorbitol-6-phosphatase: yfbT (ECO26_3281); mannitol-1-/sugar-/sorbitol-6-/2-deoxyglucose-6-phosphatase: yniC (ECO26_2500).
D-Mannitol 1-phosphate <=> D-Fructose 6-phosphate. D-Mannitol 1-phosphate + NAD+ <=> D-Fructose 6-phosphate + NADH + H+ (R00758, EC 1.1.1.17). Catalysed by mannitol-1-phosphate 5-dehydrogenase: mtlD (ECO26_5000).
Propane-1,2-diol <=> (S)-Lactaldehyde. Propane-1,2-diol + NAD+ <=> (S)-Lactaldehyde + NADH + H+ (R02257, EC 1.1.1.77). Catalysed by lactaldehyde reductase: fucO.
(S)-Lactaldehyde <=> (S)-Lactate. (S)-Lactaldehyde + NAD+ + H2O <=> (S)-Lactate + NADH + H+ (R01446, EC 1.2.1.22). Catalysed by lactaldehyde dehydrogenase / glycolaldehyde dehydrogenase: aldA.
(S)-Lactaldehyde <=> Methylglyoxal. (S)-Lactaldehyde + NAD+ <=> Methylglyoxal + NADH + H+ (R10715, EC 1.1.1.6). Catalysed by glycerol dehydrogenase: gldA.
Arachidonate <=> Phosphatidylcholine. Phosphatidylcholine + H2O <=> 1-Acyl-sn-glycero-3-phosphocholine + Arachidonate (R01317, EC 3.1.1.4). Catalysed by phospholipase A1/A2: pldA.
Nicotinamide-beta-riboside <=> Nicotinamide. Nicotinamide-beta-riboside + Orthophosphate <=> Nicotinamide + alpha-D-Ribose 1-phosphate (R02294, EC 2.4.2.1). Catalysed by purine-nucleoside phosphorylase: xapA; purine-nucleoside phosphorylase: deoD.
Nicotinamide-beta-riboside <=> Nicotinamide D-ribonucleotide. Nicotinamide D-ribonucleotide + H2O <=> Nicotinamide-beta-riboside + Orthophosphate (R02323, EC 3.1.3.5). Catalysed by 5'-nucleotidase: nagD; 5'/3'-nucleotidase: surE; 5'-nucleotidase / UDP-sugar diphosphatase: ushA.
Nicotinamide D-ribonucleotide <=> NAD+. NAD+ + H2O <=> AMP + Nicotinamide D-ribonucleotide (R00103, EC 3.6.1.22, 3.6.1.9). Catalysed by NAD+ diphosphatase: nudC; nucleoside triphosphate diphosphatase: mazG.
Nicotinamide D-ribonucleotide <=> NAD+. ATP + Nicotinamide D-ribonucleotide <=> Diphosphate + NAD+ (R00137, EC 2.7.7.1, 2.7.7.18). Catalysed by nicotinate-nucleotide adenylyltransferase: nadD; HTH-type transcriptional regulator, transcriptional repressor of NAD biosynthesis genes: nadR.
Nicotinamide D-ribonucleotide <=> Nicotinate D-ribonucleotide. Nicotinamide D-ribonucleotide + H2O <=> Nicotinate D-ribonucleotide + Ammonia (R02322, EC 3.5.1.42). Catalysed by nicotinamide-nucleotide amidase: ygaD (ECO26_3763).
Nicotinamide-beta-riboside <=> Nicotinamide D-ribonucleotide. ATP + Nicotinamide-beta-riboside <=> ADP + Nicotinamide D-ribonucleotide (R02324, EC 2.7.1.22). Catalysed by HTH-type transcriptional regulator, transcriptional repressor of NAD biosynthesis genes: nadR.
L-Rhamnose <=> L-Rhamnulose (R02437, EC 5.3.1.14). Catalysed by L-rhamnose isomerase: rhaA (ECO26_4682).
L-Rhamnulose <=> L-Rhamnulose 1-phosphate. ATP + L-Rhamnulose <=> ADP + L-Rhamnulose 1-phosphate (R03014, EC 2.7.1.5). Catalysed by rhamnulokinase: rhaB.
